Cardiolipin Biosynthesis CL(18:0/20:1(11Z)/20:1(11Z)/22:1(13Z)) (SMP0081500, PW082516)

Organism: Arabidopsis thaliana
Category: Metabolite Pathway / Metabolic

Summary:
Cardiolipin (CL) is an important component of the inner mitochondrial membrane, and it is essential for the optimal function of numerous enzymes that are involved in mitochondrial energy metabolism (Wikipedia). Cardiolipin biosynthesis occurs mainly in the mitochondria. All membrane-localized enzymes are coloured dark green in the image. First, dihydroxyacetone phosphate (or glycerone phosphate) from glycolysis is used by the chloroplastic enzyme glycerol-3-phosphate dehydrogenase [NAD(+)] to synthesize sn-glycerol 3-phosphate. Second, the mitochondrial enzyme glycerol-3-phosphate acyltransferase esterifies an acyl-group to the sn-1 position of sn-glycerol 3-phosphate to form 1-acyl-sn-glycerol 3-phosphate (lysophosphatidic acid or LPA). Third, the enzyme 1-acyl-sn-glycerol-3-phosphate acyltransferase converts LPA into phosphatidic acid (PA or 1,2-diacyl-sn-glycerol 3-phosphate) by esterifying an acyl-group to the sn-2 position of the glycerol backbone. PA is then transferred to the inner mitochondrial membrane to continue cardiolipin synthesis. Fourth, magnesium-dependent phosphatidate cytidylyltransferase catalyzes the conversion of PA into CDP-diacylglycerol. Fifth, CDP-diacylglycerol--glycerol-3-phosphate 3-phosphatidyltransferase synthesizes phosphatidylglycerophosphate (PGP). Sixth, phosphatidylglycerophosphatase and protein-tyrosine phosphatase dephosphorylates PGP to form phosphatidylglycerol (PG). Last, cardiolipin synthase catalyzes the synthesis of cardiolipin by transferring a phosphatidyl group from a second CDP-diacylglycerol to PG. It requires a divalent metal cation cofactor.

Reactions:
1. NADH + Dihydroxyacetone phosphate + Hydrogen Ion => NAD + Glycerol 3-phosphate; enzyme: Glycerol-3-phosphate dehydrogenase [NAD(+)], chloroplastic (DHAPRD)
2. Stearoyl-CoA + Glycerol 3-phosphate => Coenzyme A + LPA(18:0/0:0); enzyme: glycerol-3-phosphate acyltransferase 1 (GPAT1)
3. LPA(18:0/0:0) + Gondoyl-CoA => Coenzyme A + PA(18:0/20:1(11Z)); enzyme: 1-acyl-sn-glycerol-3-phosphate acyltransferase 3 (LPAT3)
4. Transport: PA(18:0/20:1(11Z)) [Mitochondrial Outer Membrane] => PA(18:0/20:1(11Z)) [Mitochondrial Inner Membrane]
5. Cytidine triphosphate + PA(18:0/20:1(11Z)) => CDP-DG(18:0/20:1(11Z)) + Pyrophosphate; enzyme: Phosphatidate cytidylyltransferase 1 (CDS1); EC 2.7.7.41
6. CDP-DG(18:0/20:1(11Z)) + Glycerol 3-phosphate => Cytidine monophosphate + PGP(18:0/20:1(11Z)); enzyme: CDP-diacylglycerol--glycerol-3-phosphate 3-phosphatidyltransferase 1, chloroplastic (PGP1); EC 2.7.8.5
7. Water + PGP(18:0/20:1(11Z)) => PG(18:0/20:1(11Z)) + Phosphate; enzyme: Putative dual specificity protein phosphatase DSP8 (AT2G35680)
8. CDP-DG(20:1(11Z)/22:1(13Z)) + PG(18:0/20:1(11Z)) => Cytidine monophosphate + CL(18:0/20:1(11Z)/20:1(11Z)/22:1(13Z)); enzyme: Cardiolipin synthase (CMP-forming), mitochondrial (CLS)

Linked pathways:
Glycolysis via Dihydroxyacetone phosphate

Proteins:
Cardiolipin synthase (CMP-forming), mitochondrial (CLS, Q93YW7); Phosphatidate cytidylyltransferase 1 (CDS1, O04928); 1-acyl-sn-glycerol-3-phosphate acyltransferase 3 (LPAT3, Q9SYC8); Putative dual specificity protein phosphatase DSP8 (AT2G35680, Q9ZQP1); glycerol-3-phosphate acyltransferase 1 (GPAT1, Q9SHJ5); CDP-diacylglycerol--glycerol-3-phosphate 3-phosphatidyltransferase 1, chloroplastic (PGP1, O80952); Glycerol-3-phosphate dehydrogenase [NAD(+)] 1, chloroplastic (DHAPRD, Q9SCX9)

Metabolites:
CDP-DG(18:0/20:1(11Z)); CDP-DG(20:1(11Z)/22:1(13Z)); CL(18:0/20:1(11Z)/20:1(11Z)/22:1(13Z)); Coenzyme A; Cytidine monophosphate; Cytidine triphosphate; Dihydroxyacetone phosphate; Glycerol 3-phosphate; Gondoyl-CoA; Hydrogen Ion; LPA(18:0/0:0); NAD; NADH; PA(18:0/20:1(11Z)); PG(18:0/20:1(11Z)); PGP(18:0/20:1(11Z)); Phosphate; Pyrophosphate; Stearoyl-CoA; Water

References:
PMID 22409430, PMID 22303259, PMID 9628582, PMID 27862469, PMID 14593172, PMID 12897259, PMID 11130712, PMID 14993207, PMID 9085581, PMID 12068104, PMID 10617197